filtered-Reactions.tbl (DriesClose/Validation-PaRMMoSaHN): backdoor pathway of androgen biosynthesis
Organism: an organism or community that the file does not name
13 reactions and 2 genes.

1. 5alpha-pregnane-3,20-dione:NADP+ 5-oxidoreductase, EC 1.3.1.22, 1.3.1.4, 1.3.1.30
   H+ + NADPH + Progesterone → NADP + 5alpha-Pregnane-3,20-dione  (cytosol)
   Genes: MAHDIM_03265

2. 3alpha-hydroxy-5alpha-pregnan-20-one:NADP+ 3-oxidoreductase(A-specific), EC 1.1.1.213
   H+ + NADPH + 5alpha-Pregnane-3,20-dione ⇌ NADP + 3-alpha-OH DHP  (cytosol)
   Genes: MAHDIM_01965

3. Androsterone:NAD+ oxidoreductase, EC 1.1.1.213
   NAD + Androsterone ⇌ H+ + NADH + Androstanedione  (cytosol)
   Genes: MAHDIM_01965

4. Androsterone:NADP+ oxidoreductase, EC 1.1.1.213
   NADP + Androsterone ⇌ H+ + NADPH + Androstanedione  (cytosol)
   Genes: MAHDIM_01965

5. 5alpha-cholestan-3-one:NADP+ delta4-oxidoreductase, EC 1.3.1.22, 1.3.1.4, 1.3.1.30
   H+ + NADPH + Cholestenone → NADP + 5alpha-Cholestan-3-one  (cytosol)
   Genes: MAHDIM_03265

6. 4,5alpha-dihydrocortisone:NADP+ delta4-oxidoreductase, EC 1.3.1.22, 1.3.1.4, 1.3.1.30
   H+ + NADPH + Cortisone → NADP + 4,5alpha-Dihydrocortisone  (cytosol)
   Genes: MAHDIM_03265

7. 3alpha,7alpha-Dihydroxy-5beta-cholestane:NAD+ oxidoreductase (B-specific), EC 1.1.1.213
   NAD + 5beta-Cholestane-3alpha,7alpha-diol ⇌ H+ + NADH + 7alpha-Hydroxy-5beta-cholestan-3-one  (cytosol)
   Genes: MAHDIM_01965

8. 3alpha,7alpha-Dihydroxy-5beta-cholestane:NADP+ oxidoreductase (B-specific), EC 1.1.1.213
   NADP + 5beta-Cholestane-3alpha,7alpha-diol ⇌ H+ + NADPH + 7alpha-Hydroxy-5beta-cholestan-3-one  (cytosol)
   Genes: MAHDIM_01965

9. 3alpha,7alpha,12alpha-Trihydroxy-5beta-cholestane:NAD+ oxidoreductase (B-specific), EC 1.1.1.213
   NAD + 3alpha,7alpha,12alpha-Trihydroxycoprostane ⇌ H+ + NADH + 7alpha,12alpha-Dihydroxy-5beta-cholestan-3-one  (cytosol)
   Genes: MAHDIM_01965

10. 3alpha,7alpha,12alpha-Trihydroxy-5beta-cholestane:NADP+ oxidoreductase (B-specific), EC 1.1.1.213
   NADP + 3alpha,7alpha,12alpha-Trihydroxycoprostane ⇌ H+ + NADPH + 7alpha,12alpha-Dihydroxy-5beta-cholestan-3-one  (cytosol)
   Genes: MAHDIM_01965

11. 5alpha-Dihydrodeoxycorticosterone:NADP+ 5-oxidoreductase, EC 1.3.1.22, 1.3.1.4, 1.3.1.30
   H+ + NADPH + DOC → NADP + Allopregnane-21-ol-3,20-dione  (cytosol)
   Genes: MAHDIM_03265

12. 3alpha,21-dihydroxy-5alpha-pregnan-20-one:NADP+ 3-oxidoreductase(A-specific), EC 1.1.1.213
   H+ + NADPH + Allopregnane-21-ol-3,20-dione ⇌ NADP + 5-alpha-THDOC  (cytosol)
   Genes: MAHDIM_01965

13. 5alpha-pregnane-3alpha,20alpha-diol:NADP+ oxidoreductase(A-specific), EC 1.1.1.213
   H+ + NADPH + Allopregnan-20alpha-ol-3-one ⇌ NADP + Allopregnane-3alpha,20alpha-diol  (cytosol)
   Genes: MAHDIM_01965